Organism: Bos taurus
Category: Metabolite Pathway / Metabolic
Propagated by homology from SMP0041104

## Summary
A triglyceride (TG, triacylglycerol, TAG, or triacylglyceride) is an ester derived from glycerol and three fatty acids. Triglycerides are the main constituents of body fat in humans and other animals, as well as vegetable fat. They are also present in the blood to enable the bidirectional transference of adipose fat and blood glucose from the liver, and are a major component of human skin oils (Wikipedia). De novo biosynthesis of triglycerides is also known as the phosphatidic acid pathway, and it is mainly associated with the liver and adipose tissue. All membrane-localized enzymes are coloured dark green in the image. First, dihydroxyacetone phosphate (or glycerone phosphate) from glycolysis is used by the cytosolic enzyme glycerol-3-phosphate dehydrogenase [NAD(+)] to synthesize sn-glycerol 3-phosphate. Second, the mitochondrial outer membrane enzyme glycerol-3-phosphate acyltransferase esterifies an acyl-group to the sn-1 position of sn-glycerol 3-phosphate to form 1-acyl-sn-glycerol 3-phosphate (lysophosphatidic acid or LPA). The next three steps are localized to the endoplasmic reticulum membrane. The enzyme 1-acyl-sn-glycerol-3-phosphate acyltransferase converts LPA into phosphatidic acid (1,2-diacyl-sn-glycerol 3-phosphate) by esterifying an acyl-group to the sn-2 position of the glycerol backbone. Next, magnesium-dependent phosphatidate phosphatase catalyzes the conversion of phosphatidic acid into diacylglycerol. Last, the enzyme diacylglycerol O-acyltransferase synthesizes triacylglycerol from diacylglycerol and a fatty acyl-CoA.

## Reactions
1. NADH + Dihydroxyacetone phosphate + Hydrogen Ion => NAD + Glycerol 3-phosphate; enzyme: Glycerol-3-phosphate dehydrogenase [NAD(+)], cytoplasmic (GPD1)
2. Isoheneicosanoyl-CoA + Glycerol 3-phosphate => Coenzyme A + LPA(i-21:0/0:0); enzyme: Dihydroxyacetone phosphate acyltransferase (GNPAT)
3. Transport: LPA(i-21:0/0:0) [Mitochondrial Outer Membrane] => LPA(i-21:0/0:0) [Endoplasmic Reticulum Membrane]
4. Anteisotridecanoyl-CoA + LPA(i-21:0/0:0) => Coenzyme A + PA(i-21:0/a-13:0); enzyme: 1-acyl-sn-glycerol-3-phosphate acyltransferase alpha (AGPAT1)
5. Water + PA(i-21:0/a-13:0) => DG(i-21:0/a-13:0/0:0) + Phosphate; enzyme: Lipin 1 (LPIN1)
6. DG(i-21:0/a-13:0/0:0) + Isotridecanoyl-CoA => Coenzyme A + TG(i-21:0/a-13:0/i-13:0); enzyme: Diacylglycerol O-acyltransferase 1 (DGAT1)

## Linked pathways
Glycolysis via Dihydroxyacetone phosphate

## Proteins
Glycerol-3-phosphate dehydrogenase [NAD(+)], cytoplasmic (GPD1, Q5EA88); Dihydroxyacetone phosphate acyltransferase (GNPAT, A4IF87); Lipin 1 (LPIN1, E1BPE8); Diacylglycerol O-acyltransferase 1 (DGAT1, Q8MK44); 1-acyl-sn-glycerol-3-phosphate acyltransferase alpha (AGPAT1, Q95JH2)

## Metabolites
Anteisotridecanoyl-CoA; Coenzyme A; DG(i-21:0/a-13:0/0:0); Dihydroxyacetone phosphate; Glycerol 3-phosphate; Hydrogen Ion; Isoheneicosanoyl-CoA; Isotridecanoyl-CoA; LPA(i-21:0/0:0); NAD; NADH; PA(i-21:0/a-13:0); Phosphate; TG(i-21:0/a-13:0/i-13:0); Water

## References
PMID 8944226, PMID 16305752, PMID 11860120, PMID 19393038, PMID 11827942, PMID 12077321

Pathway: De Novo Triacylglycerol Biosynthesis TG(i-21:0/a-13:0/i-13:0) (SMP0111392, PW112435)